AGORA2 Streptococcus agalactiae FSL S3 005: genome-scale metabolic model of Streptococcus agalactiae FSL S3 005 (version 2.01)
AGORA2 reconstructs the metabolism of human-associated microbes: drafts from KBase/ModelSEED refined with the DEMETER pipeline (Heinken et al. 2023, PMID 36658342).

The model has 2189 reactions, 1972 metabolites and 885 genes. Metabolites by compartment: cytosol 1511, extracellular space 461.

Subsystems (reactions, genes):
- Exchange/demand reaction: 475, 123
- Transport, extracellular: 467, 130
- Drug metabolism: 171, 2
- Glycerophospholipid metabolism: 134, 42
- Fatty acid synthesis: 120, 9
- Nucleotide interconversion: 71, 50
- Cell wall biosynthesis: 60, 33
- Glycolysis/gluconeogenesis: 32, 43
- Folate metabolism: 29, 29
- Xenobiotics metabolism: 27, 21
- Methionine and cysteine metabolism: 24, 30
- Pyruvate metabolism: 22, 36
- Pyrimidine synthesis: 22, 21
- Pentose and glucuronate interconversions: 20, 25
- Arginine and proline metabolism: 19, 25
- Starch and sucrose metabolism: 19, 12
- Ubiquinone and other terpenoid-quinone biosynthesis: 18, 1
- Peptide metabolism: 18, 3
- Pentose phosphate pathway: 17, 27
- Aminosugar metabolism: 17, 22
- Glycine, serine, alanine, and threonine metabolism: 17, 18
- Fructose and mannose metabolism: 16, 24
- Flavonoid, isoflavonoid, and polyphenol metabolism: 16, 12
- Purine catabolism: 14, 16
- Reactions with no subsystem: 14, 18
- NAD metabolism: 14, 17
- Vitamin B2 metabolism: 13, 16
- Pyrimidine catabolism: 12, 12
- Valine, leucine, and isoleucine metabolism: 12, 6
- Histidine metabolism: 12, 5
- Fatty acid oxidation: 11, 11
- Purine synthesis: 11, 11
- Phenylalanine metabolism: 11, 16
- CoA synthesis: 10, 11
- Vitamin B12 metabolism: 10, 0
- Thiamine metabolism: 10, 17
- Propanoate metabolism: 9, 17
- Terpenoid backbone biosynthesis: 9, 7
- Galactose metabolism: 9, 10
- Alanine and aspartate metabolism: 8, 8
- Miscellaneous: 8, 11
- Vitamin B6 metabolism: 7, 7
- Heme synthesis: 7, 1
- Squalene and cholesterol synthesis: 7, 14
- Tryptophan metabolism: 6, 6
- Glutamate metabolism: 6, 6
- Inositol phosphate metabolism: 6, 6
- Beta-alanine metabolism: 5, 10
- Lysine metabolism: 5, 4
- Butanoate metabolism: 5, 10
- Sulfur metabolism: 5, 10
- Glutathione metabolism: 5, 7
- Glyoxylate and dicarboxylate metabolism: 5, 5
- Urea cycle: 5, 5
- Nucleotide salvage pathway: 4, 8
- Nucleotide sugar metabolism: 4, 9
- Bile acid metabolism: 4, 8
- Tetrahydrobiopterin metabolism: 4, 4
- Cholesterol metabolism: 4, 3
- O-glycan degradation: 4, 1
- Vitamin A metabolism: 4, 6
- Tyrosine metabolism: 3, 7
- Ascorbate and aldarate metabolism: 3, 5
- Geraniol degradation: 3, 5
- Fatty acid biosynthesis: 3, 1
- Benzoate degradation: 2, 3
- Zeatin biosynthesis: 2, 2
- Toluene degradation: 2, 2
- Aminobenzoate degradation: 2, 2
- Plant polysaccharide degradation: 2, 2
- N-glycan degradation: 2, 1
- Biotin metabolism: 2, 5
- Atrazine degradation: 2, 4
- C5-branched dibasic acid metabolism: 2, 4
- tRNA Charging: 2, 1
- Lipopolysaccharide biosynthesis: 2, 3
- Histone phosphorylation: 2, 4
- Limonene and pinene degradation: 2, 2
- Unassigned: 2, 6
- Selenoamino acid metabolism: 2, 4
- ROS detoxification: 2, 2
- Taurine and hypotaurine metabolism: 2, 4
- Others: 2, 5
- Carbon fixation pathways in prokaryotes: 1, 1
- Steroid metabolism: 1, 1
- Sphingolipid metabolism: 1, 2
- Biosynthesis of siderophore group nonribosomal peptides: 1, 3
- Primary amine metabolism: 1, 3
- Citric acid cycle: 1, 2
- Cyanoamino acid metabolism: 1, 3
- Oxidative phosphorylation: 1, 2
- Lipoate metabolism: 1, 2
- CoA catabolism: 1, 1
- Bile acid synthesis: 1, 3